peptidoglycan recycling II in an organism or community that the file does not name
Subsystem of B_producta (DriesClose/Validation-PaRMMoSaHN), a genome-scale metabolic model of an organism or community that the file does not name. It holds 8 reactions and 1 gene.

- H2O + Chitobiose => 2 N-Acetyl-D-glucosamine in the cytosol. chitobiose N-acetylglucosaminohydrolase (EC 3.2.1.52, 3.2.1.29, 3.2.1.30), encoded by OCPOBL_21200.
- H2O + GA2 => LacCer + N-Acetyl-D-chondrosamine in the cytosol. beta-D-Galactosyl-1,4-beta-D-glucosylceramide N-acetylhexosaminohydrolase (EC 3.2.1.52, 3.2.1.29, 3.2.1.30), encoded by OCPOBL_21200.
- H2O + Globoside => N-Acetyl-D-chondrosamine + Trihexosylceramide in the cytosol. Trihexosylceramide N-acetylhexosaminohydrolase (EC 3.2.1.52, 3.2.1.29, 3.2.1.30), encoded by OCPOBL_21200.
- H2O + GM2 => N-Acetyl-D-chondrosamine + GM3 in the cytosol. N-Acetyl-D-galactosaminyl-(N-acetylneuraminyl)-D-galactosyl-D- glucosylceramide N-acetylhexosaminohydrolase (EC 3.2.1.52, 3.2.1.29, 3.2.1.30), encoded by OCPOBL_21200.
- H2O + Chitobiose => 2 N-Acetyl-beta-D-glucosamine in the cytosol. chitobiose N-acetylglucosaminohydrolase (EC 3.2.1.52, 3.2.1.29, 3.2.1.30), encoded by OCPOBL_21200.
- H2O + GA2 => LacCer + N-Acetyl-beta-D-galactosamine in the cytosol. beta-D-Galactosyl-1,4-beta-D-glucosylceramide N-acetylhexosaminohydrolase (EC 3.2.1.52, 3.2.1.29, 3.2.1.30), encoded by OCPOBL_21200.
- H2O + Globoside => Trihexosylceramide + N-Acetyl-beta-D-galactosamine in the cytosol. Trihexosylceramide N-acetylhexosaminohydrolase (EC 3.2.1.52, 3.2.1.29, 3.2.1.30), encoded by OCPOBL_21200.
- H2O + GM2 => GM3 + N-Acetyl-beta-D-galactosamine in the cytosol. N-Acetyl-D-galactosaminyl-(N-acetylneuraminyl)-D-galactosyl-D- glucosylceramide N-acetylhexosaminohydrolase (EC 3.2.1.52, 3.2.1.29, 3.2.1.30), encoded by OCPOBL_21200.